One subsystem of CP022562 (sDiegoMart/coralme), a genome-scale metabolic model of an organism or community that the file does not name: 3 reactions and 4 genes.
The model file names no subsystems; reactions are grouped by the subsystem or pathway that their identifiers have in BiGG, VMH, KEGG or MetaCyc, so a group may be only a fragment of its pathway.

1. Fatty acid  CoA ligase  hexadecanoate, EC 6.2.1.3, 6.2.1.-
   ATP + CoA + Hexadecanoate (n-C16:0) -> AMP + Diphosphate + Palmitoyl-CoA (n-C16:0CoA)  (cytosol)
   Genes: G_PA14_21370 or G_PA14_21340 or G_PA14_31470 or G_PA14_13110

2. Fatty acid  CoA ligase  hexadecenoate, EC 6.2.1.-, 6.2.1.3
   ATP + CoA + Hexadecenoate (n-C16:1) -> AMP + Diphosphate + Hexadecenoyl-CoA (n-C16:1CoA)  (cytosol)
   Genes: G_PA14_21370 or G_PA14_21340 or G_PA14_31470 or G_PA14_13110

3. Fatty acid  CoA ligase  octadecenoate, EC 6.2.1.-, 6.2.1.3
   ATP + CoA + Octadecenoate (n-C18:1) -> AMP + Diphosphate + Octadecenoyl-CoA (n-C18:1CoA)  (cytosol)
   Genes: G_PA14_21370 or G_PA14_21340 or G_PA14_31470 or G_PA14_13110

Genes: G_PA14_21370, G_PA14_21340, G_PA14_31470, G_PA14_13110

Subsystem: Fatty acid activation